A KEGG organism pathway
Organism: Aeromonas hydrophila pc104A (Prokaryotes > Bacteria > other Gammaproteobacteria > Aeromonas)
The steps and any description are KEGG's general ones. This genome's genes are matched to them by orthology.

## Genes
V429_14515: endonuclease III [K10773; EC 3.2.2.-, 4.2.99.18]
V429_17550: uracil-DNA glycosylase [K03648; EC 3.2.2.27]
V429_20985: adenine glycosylase [K03575; EC 3.2.2.31]
V429_00920: formamidopyrimidine-DNA glycosylase [K10563; EC 3.2.2.23, 4.2.99.18]
V429_05755: AraC family transcriptional regulator [K13529; EC 3.2.2.21]
V429_00745: DNA-3-methyladenine glycosidase [K01246; EC 3.2.2.20]
V429_16545: exodeoxyribonuclease III [K01142; EC 3.1.11.2]
V429_12940: endonuclease IV [K01151; EC 3.1.21.2]
V429_01075: DNA polymerase I [K02335; EC 2.7.7.7]
V429_18185: ssDNA exonuclease RecJ [K07462; EC 3.1.-.-]
ligA (V429_06735): NAD-dependent DNA ligase LigA [K01972; EC 6.5.1.2]

This pathway is Base excision repair - Aeromonas hydrophila pc104A.
KEGG pathway ahp03410
Class: Genetic Information Processing > Replication and repair

Base excision repair (BER) is the predominant DNA damage repair pathway for the processing of small base lesions, derived from oxidation and alkylation damages. BER is normally defined as DNA repair initiated by lesion-specific DNA glycosylases and completed by either of the two sub-pathways: short-patch BER where only one nucleotide is replaced and long-patch BER where 2-13 nucleotides are replaced. Each sub-pathway of BER relies on the formation of protein complexes that assemble at the site of the DNA lesion and facilitate repair in a coordinated fashion. This process of complex formation appears to provide an increase in specificity and efficiency to the BER pathway, thereby facilitating the maintenance of genome integrity by preventing the accumulation of highly toxic repair intermediates.
